KBase model GCF_000473995.1: Reactions with no subsystem (part 2 of 2)
Organism: Clostridium saccharobutylicum DSM 13864
236 reactions and 203 genes.

113. 10-methyl-3-oxo-dodecanoyl-ACP:NADP+ oxidoreductase, EC 1.1.1.0
   NADPH + H+ + 10-methyl-3-oxo-dodecanoyl-ACP ⇌ NADP + 10-methyl-3-hydroxy-dodecanoyl-ACP  (cytosol)
   Genes: fabG and CLSA_RS16430 and ymfI and CLSA_RS08515

114. 10-methyl-3-hydroxy-dodecanoyl-ACP hydro-lyase, EC 4.2.1.0
   10-methyl-3-hydroxy-dodecanoyl-ACP → H2O + 10-methyl-trans-dodec-2-enoyl-ACP  (cytosol)

115. 10-methyl-trans-dodec-2-enoyl-ACP:NAD+ oxidoreductase (A-specific), EC 1.3.1.0
   NADH + H+ + 10-methyl-trans-dodec-2-enoyl-ACP → NAD + 10-methyl-dodecanoyl-ACP  (cytosol)

116. 10-methyl-dodecanoyl-ACP:malonyl-[acyl-carrier-protein] C-acyltransferase (decarboxylating), EC 2.3.1.0
   Malonyl-acyl-carrierprotein- + 10-methyl-dodecanoyl-ACP → CO2 + ACP + 12-methyl-3-oxo-tetra-decanoyl-ACP  (cytosol)
   Genes: fabF and fabF and CLSA_RS16405 and CLSA_RS06385

117. 12-methyl-3-oxo-tetra-decanoyl-ACP:NADP+ oxidoreductase, EC 1.1.1.0
   NADPH + H+ + 12-methyl-3-oxo-tetra-decanoyl-ACP ⇌ NADP + 12-methyl-3-hydroxy-tetra-decanoyl-ACP  (cytosol)
   Genes: CLSA_RS08515 and CLSA_RS16430 and ymfI and fabG

118. 12-methyl-3-hydroxy-tetra-decanoyl-ACP hydro-lyase, EC 4.2.1.0
   12-methyl-3-hydroxy-tetra-decanoyl-ACP → H2O + 12-methyl-trans-tetra-dec-2-enoyl-ACP  (cytosol)

119. 12-methyl-trans-tetra-dec-2-enoyl-ACP:NAD+ oxidoreductase (A-specific), EC 1.3.1.0
   NADH + H+ + 12-methyl-trans-tetra-dec-2-enoyl-ACP → NAD + 12-methyl-tetra-decanoyl-ACP  (cytosol)

120. 12-methyl-tetra-decanoyl-ACP:malonyl-[acyl-carrier-protein] C-acyltransferase (decarboxylating), EC 2.3.1.0
   Malonyl-acyl-carrierprotein- + 12-methyl-tetra-decanoyl-ACP → CO2 + ACP + 14-methyl-3-oxo-hexa-decanoyl-ACP  (cytosol)
   Genes: fabF and fabF and CLSA_RS16405 and CLSA_RS06385

121. 14-methyl-3-oxo-hexa-decanoyl-ACP:NADP+ oxidoreductase, EC 1.1.1.0
   NADPH + H+ + 14-methyl-3-oxo-hexa-decanoyl-ACP ⇌ NADP + 14-methyl-3-hydroxy-hexa-decanoyl-ACP  (cytosol)
   Genes: fabG and CLSA_RS16430 and ymfI and CLSA_RS08515

122. 14-methyl-3-hydroxy-hexa-decanoyl-ACP hydro-lyase, EC 4.2.1.0
   14-methyl-3-hydroxy-hexa-decanoyl-ACP → H2O + 14-methyl-trans-hexa-dec-2-enoyl-ACP  (cytosol)

123. 14-methyl-trans-hexa-dec-2-enoyl-ACP:NAD+ oxidoreductase (A-specific), EC 1.3.1.0
   NADH + H+ + 14-methyl-trans-hexa-dec-2-enoyl-ACP → NAD + 14-methyl-hexa-decanoyl-ACP  (cytosol)

124. citrate hydroxymutase, EC 4.2.1.3
   Citrate ⇌ Isocitrate  (cytosol)
   Genes: CLSA_RS00440 and CLSA_RS16715

125. (S,S)-Butane-2,3-diol:NAD+ oxidoreductase
   NAD + (S,S)-2,3-Butanediol ⇌ NADH + H+ + (S)-Acetoin  (cytosol)
   Genes: CLSA_RS19600

126. DNA replication
   → DNA replication  (cytosol)
   Genes: holA and dnaG and CLSA_RS00815 and dnaN and CLSA_RS13305 and smc and priA and dnaX and CLSA_RS19210 and topA and CLSA_RS20650 and CLSA_RS21780 and CLSA_RS13530 and CLSA_RS04345 and CLSA_RS20780 and CLSA_RS19215 and ligA and CLSA_RS00595 and pcrA and CLSA_RS14450 and gyrB and CLSA_RS10500 and dnaA and CLSA_RS12705 and scpB and gyrA

127. aminopeptidase, EC 3.4.13.18
   H2O + gly-asp-L ⇌ Glycine + L-Aspartate  (cytosol)
   Genes: (map and CLSA_RS14585 and CLSA_RS08595) or CLSA_RS00510 or CLSA_RS02970 or iadA

128. Gly-Phe aminopeptidase, EC 3.4.11.2
   H2O + Gly-Phe ⇌ Glycine + L-Phenylalanine  (cytosol)
   Genes: (map and CLSA_RS14585 and CLSA_RS08595) or CLSA_RS00510 or CLSA_RS02970 or iadA

129. aminopeptidase, EC 3.4.13.18
   H2O + L-alanylglycine ⇌ Glycine + L-Alanine  (cytosol)
   Genes: (map and CLSA_RS14585 and CLSA_RS08595) or CLSA_RS00510 or CLSA_RS02970 or iadA

130. Gly-Try aminopeptidase, EC 3.4.11.2
   H2O + Gly-Tyr ⇌ Glycine + L-Tyrosine  (cytosol)
   Genes: (map and CLSA_RS14585 and CLSA_RS08595) or CLSA_RS00510 or CLSA_RS02970 or iadA

131. aminopeptidase, EC 3.4.13.18
   H2O + Gly-Gln ⇌ Glycine + L-Glutamine  (cytosol)
   Genes: (map and CLSA_RS14585 and CLSA_RS08595) or CLSA_RS00510 or CLSA_RS02970 or iadA

132. Gly-Cys aminopeptidase, EC 3.4.11.2
   H2O + Gly-Cys ⇌ Glycine + L-Cysteine  (cytosol)
   Genes: (map and CLSA_RS14585 and CLSA_RS08595) or CLSA_RS00510 or CLSA_RS02970 or iadA

133. methionyl aminopeptidase
   H2O + gly-glu-L ⇌ L-Glutamate + Glycine  (cytosol)
   Genes: (map and CLSA_RS14585 and CLSA_RS08595) or CLSA_RS00510 or CLSA_RS02970 or iadA

134. 10-Formyltetrahydrofolate:L-glutamate ligase (ADP-forming), EC 6.3.2.12, 6.3.2.17
   ATP + L-Glutamate + 10-Formyltetrahydrofolate → ADP + Phosphate + H+ + 10-Formyl-THF-L-glutamate  (cytosol)
   Genes: CLSA_RS13335

135. methionyl aminopeptidase
   H2O + ala-L-glu-L ⇌ L-Glutamate + L-Alanine  (cytosol)
   Genes: (map and CLSA_RS14585 and CLSA_RS08595) or CLSA_RS00510 or CLSA_RS02970 or iadA

136. 4-Hydroxy-L-glutamate:2-oxoglutarate aminotransferase, EC 2.6.1.23
   2-Oxoglutarate + 4-Hydroxy-L-glutamate ⇌ L-Glutamate + 4-Hydroxy-2-oxoglutarate  (cytosol)
   Genes: CLSA_RS08685 and CLSA_RS19175 and CLSA_RS18620 and CLSA_RS12245 and CLSA_RS10085

137. methionyl aminopeptidase
   H2O + ala-L-Thr-L ⇌ L-Alanine + L-Threonine  (cytosol)
   Genes: (map and CLSA_RS14585 and CLSA_RS08595) or CLSA_RS00510 or CLSA_RS02970 or iadA

138. aminopeptidase, EC 3.4.13.18
   H2O + Ala-Gln ⇌ L-Alanine + L-Glutamine  (cytosol)
   Genes: (map and CLSA_RS14585 and CLSA_RS08595) or CLSA_RS00510 or CLSA_RS02970 or iadA

139. aminopeptidase, EC 3.4.13.18
   H2O + ala-L-asp-L ⇌ L-Alanine + L-Aspartate  (cytosol)
   Genes: (map and CLSA_RS14585 and CLSA_RS08595) or CLSA_RS00510 or CLSA_RS02970 or iadA

140. aminopeptidase, EC 3.4.13.18
   H2O + Ala-His ⇌ L-Alanine + L-Histidine  (cytosol)
   Genes: (map and CLSA_RS14585 and CLSA_RS08595) or CLSA_RS00510 or CLSA_RS02970 or iadA

141. methionyl aminopeptidase
   H2O + H+ + met-L-ala-L ⇌ L-Alanine + L-Methionine  (cytosol)
   Genes: (map and CLSA_RS14585 and CLSA_RS08595) or CLSA_RS00510 or CLSA_RS02970 or iadA

142. aminopeptidase, EC 3.4.13.18
   H2O + Gly-Met ⇌ Glycine + L-Methionine  (cytosol)
   Genes: (map and CLSA_RS14585 and CLSA_RS08595) or CLSA_RS00510 or CLSA_RS02970 or iadA

143. Gly-Leu aminopeptidase, EC 3.4.11.2
   H2O + Gly-Leu ⇌ Glycine + L-Leucine  (cytosol)
   Genes: (map and CLSA_RS14585 and CLSA_RS08595) or CLSA_RS00510 or CLSA_RS02970 or iadA

144. methionyl aminopeptidase
   H2O + gly-asn-L ⇌ Glycine + L-Asparagine  (cytosol)
   Genes: (map and CLSA_RS14585 and CLSA_RS08595) or CLSA_RS00510 or CLSA_RS02970 or iadA

145. myristoyl-lipoteichoic acid synthesis (n=24), unlinked, D-alanine substituted
   24 ATP + 24 D-Alanine + Myristoyllipoteichoic acid (n=24), linked, unsubstituted → 24 PPi + 24 AMP + 50 H+ + Myristoyllipoteichoic acid (n=24), linked, D-alanine substituted  (cytosol)
   Genes: dltD

146. 4-methyl-pentanoyl-ACP:malonyl-[acyl-carrier-protein] C-acyltransferase (decarboxylating), EC 2.3.1.0
   Malonyl-acyl-carrierprotein- + 4-methyl-pentanoyl-ACP → CO2 + ACP + 6-methyl-3-oxo-heptanoyl-ACP  (cytosol)
   Genes: CLSA_RS06385 and CLSA_RS16405 and fabF and fabF

147. 6-methyl-3-oxo-heptanoyl-ACP:NADP+ oxidoreductase, EC 1.1.1.0
   NADPH + H+ + 6-methyl-3-oxo-heptanoyl-ACP ⇌ NADP + 6-methyl-3-hydroxy-heptanoyl-ACP  (cytosol)
   Genes: fabG and CLSA_RS16430 and ymfI and CLSA_RS08515

148. NAD kinase (dTTP), EC 2.7.1.23
   NAD + TTP ⇌ NADP + H+ + dTDP  (cytosol)
   Genes: CLSA_RS12930

149. palmitoyl-lipoteichoic acid synthesis (n=24), linked, N-acetylglucosamine substituted, EC 2.7.8.-
   24 UDP-N-acetylglucosamine + Palmitoyllipoteichoic acid (n=24), linked, unsubstituted ⇌ 24 UDP + Palmitoyllipoteichoic acid (n=24), linked, N-acetyl-D-glucosamine  (cytosol)
   Genes: CLSA_RS14750

150. methionyl aminopeptidase
   H2O + gly-pro-L → Glycine + L-Proline  (cytosol)
   Genes: (map and CLSA_RS14585 and CLSA_RS08595) or CLSA_RS00510 or CLSA_RS02970 or iadA

151. (S)-2-methylbutanoyl-CoA:oxygen 2,3-oxidoreductase, EC 1.3.99.2
   O2 + 2 2-Methylbutyryl-CoA → 2 H2O + 2 Tiglyl-CoA  (cytosol)
   Genes: CLSA_RS10940 and CLSA_RS10930 and CLSA_RS19665 and CLSA_RS09270 and CLSA_RS01740

152. FACOAL150(anteiso), EC 6.2.1.3
   ATP + CoA + fa4 → PPi + AMP + fa4coa  (cytosol)
   Genes: CLSA_RS13570 and CLSA_RS21955 and CLSA_RS18110

153. 6-methyl-heptanoyl-ACP:malonyl-[acyl-carrier-protein] C-acyltransferase (decarboxylating), EC 2.3.1.0
   Malonyl-acyl-carrierprotein- + 6-methyl-heptanoyl-ACP → CO2 + ACP + 8-methyl-3-oxo-nonanoyl-ACP  (cytosol)
   Genes: CLSA_RS06385 and CLSA_RS16405 and fabF and fabF

154. 8-methyl-3-oxo-nonanoyl-ACP:NADP+ oxidoreductase, EC 1.1.1.0
   NADPH + H+ + 8-methyl-3-oxo-nonanoyl-ACP ⇌ NADP + 8-methyl-3-hydroxy-nonanoyl-ACP  (cytosol)
   Genes: CLSA_RS08515 and CLSA_RS16430 and ymfI and fabG

155. anteisopentadecanoyl-lipoteichoic acid synthesis (n=24), linked, N-acetylglucosamine substituted, EC 2.7.8.-
   24 UDP-N-acetylglucosamine + Anteisopentadecanoyllipoteichoic acid (n=24), linked, unsubstituted ⇌ 24 UDP + Anteisopentadecanoyllipoteichoic acid (n=24), linked, N-acetyl-D-glucosamine  (cytosol)
   Genes: CLSA_RS14750

156. NCAIR synthetase and NCAIR mutase
   ATP + H2CO3 + AIR → ADP + Phosphate + H+ + 5'-Phosphoribosyl-4-carboxy-5-aminoimidazole  (cytosol)
   Genes: purE

157. isopentadecanoyl-lipoteichoic acid synthesis (n=24), unlinked, D-alanine substituted
   24 ATP + 24 D-Alanine + Isopentadecanoyllipoteichoic acid (n=24), linked, unsubstituted → 24 PPi + 24 AMP + 48 H+ + Isopentadecanoyllipoteichoic acid (n=24), linked, D-alanine substituted  (cytosol)
   Genes: dltD

158. 4-amino-5-hydroxymethyl-2-methylpyrimidine synthetase
   H2O + AIR ⇌ 0.5 O2 + Phosphate + H+ + Glycolaldehyde + Toxopyrimidine  (cytosol)
   Genes: thiC

159. Ethanolamine:oxygen oxidoreductase (deaminating), EC 1.4.3.8
   NH3 + H2O2 + Glycolaldehyde → H2O + O2 + Aminoethanol  (cytosol)

160. Acetyl-CoA:carbon-dioxide ligase (ADP-forming), EC 6.4.1.2
   Acetyl-CoA + Carboxybiotin-carboxyl-carrier protein → Malonyl-CoA + Holo-[carboxylase]  (cytosol)
   Genes: accD and CLSA_RS06435

161. guanylate kinase (GMP:dATP)
   H+ + dATP + GMP ⇌ GDP + dADP  (cytosol)
   Genes: gmk

162. RNA transcription
   → RNA transcription  (cytosol)
   Genes: CLSA_RS12625 and rnpA and rpoB and rpoD and nusA and trmD and rnc and CLSA_RS01150 and rpoC and CLSA_RS14990

163. alpha-N-arabinofuranosidase, EC 3.2.1.55
   2 H2O + Arabinan → 3 L-Arabinose  (cytosol)
   Genes: CLSA_RS15610

164. aldehyde dehydrogenase (aminoacetaldehyde, NAD)
   H2O + NAD + Aminoacetaldehyde → NADH + Glycine + 2 H+  (cytosol)
   Genes: CLSA_RS07430

165. isotetradecanoyl-lipoteichoic acid synthesis (n=24), unlinked, D-alanine substituted
   24 ATP + 24 D-Alanine + Isotetradecanoyllipoteichoic acid (n=24), linked, unsubstituted → 24 PPi + 24 AMP + 48 H+ + Isotetradecanoyllipoteichoic acid (n=24), linked, D-alanine substituted  (cytosol)
   Genes: dltD

166. aminopeptidase, EC 3.4.13.18
   H2O + Ala-Leu → L-Alanine + L-Leucine  (cytosol)
   Genes: (map and CLSA_RS14585 and CLSA_RS08595) or CLSA_RS00510 or CLSA_RS02970 or iadA

167. FACOAL170(anteiso), EC 6.2.1.3
   ATP + CoA + fa12 → PPi + AMP + fa12coa  (cytosol)
   Genes: CLSA_RS13570 and CLSA_RS18110 and CLSA_RS21955

168. Protein biosynthesis
   → Protein biosynthesis  (cytosol)
   Genes: metG and ileS and rplJ and rpmH and rpsF and rpsK and asnS and rpmB and rpsO and rpsU and tyrS and tyrS and rpmD and rplO and rpsC and rpsE and rplP and rpmJ and rpsI and rplS and gatA and rplW and rplC and rplR and pheT and rplE and rpsT and rpsM and CLSA_RS01070 and rpsD and rpsR and rplQ and rpsQ and leuS and rplU and gatC and hisS and alaS and rplN and gltX and rpsL and rpmA and rpmC and rplL and rpsH and rpmI and rpsG and rplV and pheS and rpmF and rplX and fmt and rplT and lysS and rplF and argS and rplI and rpsP and cysS and rpmG and rpsD and aspS and rplB and rpsS and gatB and rpsB and rplA and rpsJ and tilS and rplD and rplM and serS and CLSA_RS13345 and rpmE and trpS and thrS

169. 12-methyl-tridecanoyl-ACP:malonyl-[acyl-carrier-protein] C-acyltransferase (decarboxylating), EC 2.3.1.0
   Malonyl-acyl-carrierprotein- + 12-methyl-tridecanoyl-ACP → CO2 + ACP + 14-methyl-3-oxo-pentadecanoyl-ACP  (cytosol)
   Genes: CLSA_RS06385 and CLSA_RS16405 and fabF and fabF

170. 14-methyl-3-oxo-pentadecanoyl-ACP:NADP+ oxidoreductase, EC 1.1.1.0
   NADPH + H+ + 14-methyl-3-oxo-pentadecanoyl-ACP ⇌ NADP + 14-methyl-3-hydroxy-pentadecanoyl-ACP  (cytosol)
   Genes: fabG and CLSA_RS16430 and ymfI and CLSA_RS08515

171. palmitoyl-lipoteichoic acid synthesis (n=24), unlinked, D-alanine substituted
   24 ATP + 24 D-Alanine + Palmitoyllipoteichoic acid (n=24), linked, unsubstituted → 24 PPi + 24 AMP + 48 H+ + Palmitoyllipoteichoic acid (n=24), linked, D-alanine substituted  (cytosol)
   Genes: dltD

172. isohexadecanoyl-lipoteichoic acid synthesis (n=24), unlinked, D-alanine substituted
   24 ATP + 24 D-Alanine + Isohexadecanoyllipoteichoic acid (n=24), linked, unsubstituted → 24 PPi + 24 AMP + 48 H+ + Isohexadecanoyllipoteichoic acid (n=24), linked, D-alanine substituted  (cytosol)
   Genes: dltD

173. ATP:D-fructose 6-phosphotransferase, EC 2.7.1.1, 2.7.1.4
   ATP + D-Fructose ⇌ ADP + H+ + D-fructose-6-phosphate  (cytosol)
   Genes: CLSA_RS21280

174. D-mannose-6-phosphate aldose-ketose-isomerase, EC 5.3.1.8
   D-mannose-6-phosphate ⇌ D-fructose-6-phosphate  (cytosol)
   Genes: CLSA_RS06050 and CLSA_RS16785 and CLSA_RS10350

175. D-glucose-6-phosphate aldose-ketose-isomerase, EC 5.3.1.9
   D-glucose-6-phosphate ⇌ D-fructose-6-phosphate  (cytosol)
   Genes: CLSA_RS01810

176. teichuronic acid (n=45), unlinked, GalNAc-GlcA repeated
   45 UDPglucuronate + 45 UDP-N-acetyl-D-galactosamine ⇌ 45 UDP + 45 UMP + teichuronic acid (GlcA + GalNac, 45 repeating unit)  (cytosol)
   Genes: CLSA_RS06020 and CLSA_RS19865

177. citrate oxaloacetate-lyase (forming acetate from the pro-S carboxymethyl group of citrate), EC 4.1.3.6
   Citrate ⇌ Acetate + Oxaloacetate  (cytosol)
   Genes: citE or citF or citD

178. 2-Acetolactate methylmutase, EC 5.4.99.3
   ALCTT ⇌ 2-Oxo-3-hydroxyisovalerate  (cytosol)
   Genes: ilvC

179. 3-Oxooctodecanoyl-ACP:malonyl-[acyl-carrier-protein] C-acyltransferase (decarboxylating), EC 2.3.1.0
   hexadecanoyl-acp + Malonyl-acyl-carrierprotein- → CO2 + ACP + 3-Oxooctodecanoyl-ACP  (cytosol)
   Genes: fabF and fabF and CLSA_RS16405 and CLSA_RS06385

180. 3-Hydroxyoctodecanoyl-ACP:NADP+ oxidoreductase, EC 1.1.1.0
   NADPH + H+ + 3-Oxooctodecanoyl-ACP ⇌ NADP + 3-Hydroxyoctodecanoyl-ACP  (cytosol)
   Genes: CLSA_RS08515 and CLSA_RS16430 and ymfI and fabG

181. isopentadecanoyl-lipoteichoic acid synthesis (n=24), linked, N-acetylglucosamine substituted, EC 2.7.8.-
   24 UDP-N-acetylglucosamine + Isopentadecanoyllipoteichoic acid (n=24), linked, unsubstituted ⇌ 24 UDP + Isopentadecanoyllipoteichoic acid (n=24), linked, N-acetyl-D-glucosamine  (cytosol)
   Genes: CLSA_RS14750

182. rxn04132
   H2O + 5-Hydroxyisourate → CO2 + H+ + (R)-Allantoin  (cytosol)

183. anteisopentadecanoyl-lipoteichoic acid synthesis (n=24), unlinked, D-alanine substituted
   24 ATP + 24 D-Alanine + Anteisopentadecanoyllipoteichoic acid (n=24), linked, unsubstituted → 24 PPi + 24 AMP + 47 H+ + Anteisopentadecanoyllipoteichoic acid (n=24), linked, D-alanine substituted  (cytosol)
   Genes: dltD

184. ATP:5-dehydro-2-deoxy-D-gluconate 6-phosphotransferase
   ATP + DKH ⇌ ADP + H+ + DKHP  (cytosol)
   Genes: iolC and CLSA_RS05915

185. FACOAL140(ISO), EC 6.2.1.3
   ATP + CoA + fa1 → PPi + AMP + fa1coa  (cytosol)
   Genes: CLSA_RS13570 and CLSA_RS21955 and CLSA_RS18110

186. beta-glucosidase (methyl-alpha-D-glucoside), EC 3.2.1.21
   H2O + alpha-Methyl-D-glucoside ⇌ D-Glucose + Methanol  (cytosol)
   Genes: CLSA_RS19925 and CLSA_RS04825

187. beta-glucosidase, EC 3.2.1.21
   H2O + beta-Methylglucoside ⇌ D-Glucose + Methanol  (cytosol)
   Genes: CLSA_RS19925 and CLSA_RS04825

188. glycerol-3-phosphate: acyl-coa acyltransferase (16:0), EC 2.3.1.15
   H+ + Glycerol-3-phosphate + Palmitoyl-CoA → CoA + 1-hexadecanoyl-sn-glycerol 3-phosphate  (cytosol)
   Genes: plsX and plsY

189. palmitoyl-1-acylglycerol-3-phosphate O-acyltransferase, EC 2.3.1.51
   Palmitoyl-CoA + 1-hexadecanoyl-sn-glycerol 3-phosphate → CoA + 1,2-dihexadecanoyl-sn-glycerol 3-phosphate  (cytosol)
   Genes: CLSA_RS21455 and CLSA_RS19485 and CLSA_RS12645

190. FACOAL170(ISO), EC 6.2.1.3
   ATP + CoA + fa11 → PPi + AMP + fa11coa  (cytosol)
   Genes: CLSA_RS18110 and CLSA_RS13570 and CLSA_RS21955

191. FACOAL150(ISO), EC 6.2.1.3
   ATP + CoA + fa3 → PPi + AMP + fa3coa  (cytosol)
   Genes: CLSA_RS18110 and CLSA_RS13570 and CLSA_RS21955

192. isohexadecanoyl-lipoteichoic acid synthesis (n=24), linked, N-acetylglucosamine substituted, EC 2.7.8.-
   24 UDP-N-acetylglucosamine + Isohexadecanoyllipoteichoic acid (n=24), linked, unsubstituted ⇌ 24 UDP + Isohexadecanoyllipoteichoic acid (n=24), linked, N-acetyl-D-glucosamine  (cytosol)
   Genes: CLSA_RS14750

193. 6-phospho-beta-D-glucosyl-(1->4)-D-glucose 6-phosphoglucohydrolase, EC 3.2.1.86
   H2O + cellobiose 6-phoshate → D-Glucose + D-glucose-6-phosphate  (cytosol)
   Genes: CLSA_RS04825 and CLSA_RS17340 and CLSA_RS04775 and CLSA_RS07355 and CLSA_RS19925

194. 1,4-alpha-glucan-branching enzyme
   Phosphate + Glycogen ⇌ Glucose-1-phosphate + glycogen(n-1)  (cytosol)
   Genes: CLSA_RS05490 or CLSA_RS21060

195. rxn04133
   H2O + 5-Hydroxyisourate → CO2 + H+ + Allantoin  (cytosol)

196. Acetamide amidohydrolase, EC 3.5.1.4
   H2O + Acetamide → NH3 + Acetate  (cytosol)
   Genes: CLSA_RS20615

197. 8-methyl-nonanoyl-ACP:malonyl-[acyl-carrier-protein] C-acyltransferase (decarboxylating), EC 2.3.1.0
   Malonyl-acyl-carrierprotein- + 8-methyl-nonanoyl-ACP → CO2 + ACP + 10-methyl-3-oxo-undecanoyl-ACP  (cytosol)
   Genes: fabF and fabF and CLSA_RS16405 and CLSA_RS06385

198. 10-methyl-3-oxo-undecanoyl-ACP:NADP+ oxidoreductase, EC 1.1.1.0
   NADPH + H+ + 10-methyl-3-oxo-undecanoyl-ACP ⇌ NADP + 10-methyl-3-hydroxy-undecanoyl-ACP  (cytosol)
   Genes: CLSA_RS08515 and CLSA_RS16430 and ymfI and fabG

199. hydrogen peroxide reductase (thioredoxin), EC 1.11.1.-
   H2O2 + trdrd → 2 H2O + trdox  (cytosol)
   Genes: CLSA_RS12325 and trxA and trxA

200. myristoyl-lipoteichoic acid synthesis (n=24), linked, N-acetylglucosamine substituted, EC 2.7.8.-
   24 UDP-N-acetylglucosamine + Myristoyllipoteichoic acid (n=24), linked, unsubstituted ⇌ 24 UDP + Myristoyllipoteichoic acid (n=24), linked, N-acetyl-D-glucosamine  (cytosol)
   Genes: CLSA_RS14750

201. protein-dithiol:NADP+ oxidoreductase, EC 1.8.1.8
   NADP + Protein dithiol ⇌ NADPH + H+ + Protein disulfide  (cytosol)
   Genes: CLSA_RS10695

202. Cystathionine L-homocysteine-lyase (deaminating), EC 4.4.1.8
   H2O + Cystathionine → NH3 + Pyruvate + Homocysteine  (cytosol)
   Genes: CLSA_RS01420

203. pyruvate ferredoxin oxidoreductase, EC 1.2.7.1
   CO2 + Acetyl-CoA + H+ + Reducedferredoxin ⇌ CoA + Pyruvate + Oxidizedferredoxin  (cytosol)
   Genes: nifJ and nifJ

204. 2-Acetolactate pyruvate-lyase (carboxylating), EC 2.2.1.6
   TPP + ALCTT ⇌ Pyruvate + 2-Hydroxyethyl-ThPP  (cytosol)
   Genes: ilvB and ilvB and CLSA_RS08410 and ilvN

205. (S)-2-Aceto-2-hydroxybutanoate pyruvate-lyase (carboxylating), EC 2.2.1.6
   2-Oxobutyrate + 2-Hydroxyethyl-ThPP ⇌ TPP + 2-Aceto-2-hydroxybutanoate  (cytosol)
   Genes: ilvB and CLSA_RS08410 and ilvB and ilvN

206. sulphite reductase, EC 1.8.7.1
   3 H2O + H2S + 3 Oxidizedferredoxin ⇌ 6 H+ + Sulfite + 3 Reducedferredoxin  (cytosol)
   Genes: CLSA_RS11325 or (CLSA_RS05290 and CLSA_RS12200)

207. 2-Methylpropanoyl-CoA:oxygen 2,3-oxidoreductase, EC 1.3.99.2
   O2 + 2 Isobutyryl-CoA → 2 H2O + 2 Methacrylyl-CoA  (cytosol)
   Genes: CLSA_RS10940 and CLSA_RS10930 and CLSA_RS19665 and CLSA_RS09270 and CLSA_RS01740

208. isotetradecanoyl-lipoteichoic acid synthesis (n=24), linked, N-acetylglucosamine substituted, EC 2.7.8.-
   24 UDP-N-acetylglucosamine + Isotetradecanoyllipoteichoic acid (n=24), linked, unsubstituted ⇌ 24 UDP + Isotetradecanoyllipoteichoic acid (n=24), linked, N-acetyl-D-glucosamine  (cytosol)
   Genes: CLSA_RS14750

209. 10-methyl-undecanoyl-ACP:malonyl-[acyl-carrier-protein] C-acyltransferase (decarboxylating), EC 2.3.1.0
   Malonyl-acyl-carrierprotein- + 10-methyl-undecanoyl-ACP → CO2 + ACP + 12-methyl-3-oxo-tridecanoyl-ACP  (cytosol)
   Genes: fabF and fabF and CLSA_RS16405 and CLSA_RS06385

210. 12-methyl-3-oxo-tridecanoyl-ACP:NADP+ oxidoreductase, EC 1.1.1.0
   NADPH + H+ + 12-methyl-3-oxo-tridecanoyl-ACP ⇌ NADP + 12-methyl-3-hydroxy-tridecanoyl-ACP  (cytosol)
   Genes: CLSA_RS08515 and CLSA_RS16430 and ymfI and fabG

211. rxn12008, EC 2.5.1.-
   Isopentenyldiphosphate + all-trans-Heptaprenyl diphosphate → PPi + H+ + Farnesylfarnesylgeraniol  (cytosol)

212. S-Adenosyl-L-methionine hydrolase, EC 3.3.1.2
   H+ + 5-Methylthioadenosine + L-Homoserine → H2O + S-Adenosyl-L-methionine  (cytosol)

213. CDP-glycerol:poly(glycerophosphate) glycerophosphotransferase, EC 2.7.8.12
   45 CDPglycerol + N-Acetyl-beta-D-mannosaminyl-1,4-N-acetyl-D- glucosaminyldiphosphoundecaprenol → 45 CMP + 45 H+ + Prenol-45n teichoic acid  (cytosol)

214. D-alanine-poly(phosphoribitol) ligase, EC 6.1.1.13
   45 ATP + 45 D-Alanine + Prenol-45n teichoic acid → 45 PPi + 45 AMP + 90 H+ + Prenol-45n teichoic acid-alanine substituted  (cytosol)
   Genes: dltC and dltA and dltD and dltB

215. Poly(glycerol-phosphate) alpha-glucosyltransferase, EC 2.4.1.52
   45 UDP-glucose + Prenol-45n teichoic acid → 45 UDP + Prenol-45n teichoic acid-glucose substituted  (cytosol)

216. TECA4S
   H2O + 30 UDP-glucose + 30 UDP-N-acetyl-D-galactosamine → 30 UDP + 30 H+ + 30 UMP + tcam  (cytosol)

217. isoheptadecanoyl-UDP-glucosyltransferase (monoglucosyl)
   UDP-glucose + 1,2-Diisoheptadecanoyl-sn-glycerol → UDP + Monoglucosyl-1,2 diisoheptadecanoylglycerol  (cytosol)

218. isoheptadecanoyl-UDP-glucosyltransferase (diglucosyl)
   UDP-glucose + Monoglucosyl-1,2 diisoheptadecanoylglycerol → UDP + Diglucosyl-1,2 diisoheptadecanoylglycerol  (cytosol)

219. isoheptadecanoyl-lipoteichoic acid synthesis (n=24), linked, unsubstituted, EC 2.7.8.12
   24 CDPglycerol + Diglucosyl-1,2 diisoheptadecanoylglycerol → 24 CMP + 24 H+ + Isoheptadecanoyllipoteichoic acid (n=24), linked, unsubstituted  (cytosol)

220. isoheptadecanoyl-lipoteichoic acid synthesis (n=24), linked, N-acetylglucosamine substituted, EC 2.7.8.-
   24 UDP-N-acetylglucosamine + Isoheptadecanoyllipoteichoic acid (n=24), linked, unsubstituted ⇌ 24 UDP + Isoheptadecanoyllipoteichoic acid (n=24), linked, N-acetyl-D-glucosamine  (cytosol)
   Genes: CLSA_RS14750

221. isoheptadecanoyl-lipoteichoic acid synthesis (n=24), unlinked, D-alanine substituted
   24 ATP + 24 D-Alanine + Isoheptadecanoyllipoteichoic acid (n=24), linked, unsubstituted → 24 PPi + 24 AMP + 48 H+ + Isoheptadecanoyllipoteichoic acid (n=24), linked, D-alanine substituted  (cytosol)
   Genes: dltD

222. isoheptadecanoyl-lipoteichoic acid synthesis (n=24), linked, glucose substituted, EC 2.4.1.52
   24 UDP-glucose + Isoheptadecanoyllipoteichoic acid (n=24), linked, unsubstituted → 24 UDP + Isoheptadecanoyllipoteichoic acid (n=24), linked, glucose substituted  (cytosol)

223. menaquinone biosynthesis protein-related, EC 2.5.1.64, 4.1.1.71, 4.1.3.-
   2-Oxoglutarate + H+ + Isochorismate → CO2 + Pyruvate + SHCHC  (cytosol)

224. 2-octaprenyl-6-methoxyphenol hydroxylase
   O2 + 2-Octaprenyl-6-methoxyphenol → H2O + 2-Octaprenyl-6-methoxy-1,4-benzoquinone  (cytosol)

225. anteisoheptadecanoyl-UDP-glucosyltransferase (monoglucosyl)
   UDP-glucose + 1,2-Dianteisoheptadecanoyl-sn-glycerol → UDP + Monoglucosyl-1,2 dianteisoheptadecanoylglycerol  (cytosol)

226. anteisoheptadecanoyl-UDP-glucosyltransferase (diglucosyl)
   UDP-glucose + Monoglucosyl-1,2 dianteisoheptadecanoylglycerol → UDP + Diglucosyl-1,2 dianteisoheptadecanoylglycerol  (cytosol)

227. anteisoheptadecanoyl-lipoteichoic acid synthesis (n=24), linked, unsubstituted, EC 2.7.8.12
   24 CDPglycerol + Diglucosyl-1,2 dianteisoheptadecanoylglycerol → 24 CMP + 24 H+ + Anteisoheptadecanoyllipoteichoic acid (n=24), linked, unsubstituted  (cytosol)

228. anteisoheptadecanoyl-lipoteichoic acid synthesis (n=24), linked, N-acetylglucosamine substituted, EC 2.7.8.-
   24 UDP-N-acetylglucosamine + Anteisoheptadecanoyllipoteichoic acid (n=24), linked, unsubstituted ⇌ 24 UDP + Anteisoheptadecanoyllipoteichoic acid (n=24), linked, N-acetyl-D-glucosamine  (cytosol)
   Genes: CLSA_RS14750

229. anteisoheptadecanoyl-lipoteichoic acid synthesis (n=24), unlinked, D-alanine substituted
   24 ATP + 24 D-Alanine + Anteisoheptadecanoyllipoteichoic acid (n=24), linked, unsubstituted → 24 PPi + 24 AMP + 48 H+ + Anteisoheptadecanoyllipoteichoic acid (n=24), linked, D-alanine substituted  (cytosol)
   Genes: dltD

230. anteisoheptadecanoyl-lipoteichoic acid synthesis (n=24), linked, glucose substituted, EC 2.4.1.52
   24 UDP-glucose + Anteisoheptadecanoyllipoteichoic acid (n=24), linked, unsubstituted → 24 UDP + Anteisoheptadecanoyllipoteichoic acid (n=24), linked, glucose substituted  (cytosol)

231. stearoyl-UDP-glucosyltransferase (monoglucosyl)
   UDP-glucose + 1,2-Diacyl-sn-glycerol dioctadecanoyl → UDP + Monoglucosyl-1,2 distearoylglycerol  (cytosol)

232. stearoyl-UDP-glucosyltransferase (diglucosyl)
   UDP-glucose + Monoglucosyl-1,2 distearoylglycerol → UDP + Diglucosyl-1,2 distearoylglycerol  (cytosol)

233. stearoyl-lipoteichoic acid synthesis (n=24), linked, unsubstituted, EC 2.7.8.12
   24 CDPglycerol + Diglucosyl-1,2 distearoylglycerol → 24 CMP + 24 H+ + Stearoyllipoteichoic acid (n=24), linked, unsubstituted  (cytosol)

234. stearoyl-lipoteichoic acid synthesis (n=24), linked, N-acetylglucosamine substituted, EC 2.7.8.-
   24 UDP-N-acetylglucosamine + Stearoyllipoteichoic acid (n=24), linked, unsubstituted ⇌ 24 UDP + Stearoyllipoteichoic acid (n=24), linked, N-acetyl-D-glucosamine  (cytosol)
   Genes: CLSA_RS14750

235. stearoyl-lipoteichoic acid synthesis (n=24), unlinked, D-alanine substituted
   24 ATP + 24 D-Alanine + Stearoyllipoteichoic acid (n=24), linked, unsubstituted → 24 PPi + 24 AMP + 48 H+ + Stearoyllipoteichoic acid (n=24), linked, D-alanine substituted  (cytosol)
   Genes: dltD

236. stearoyl-lipoteichoic acid synthesis (n=24), linked, glucose substituted, EC 2.4.1.52
   24 UDP-glucose + Stearoyllipoteichoic acid (n=24), linked, unsubstituted → 24 UDP + Stearoyllipoteichoic acid (n=24), linked, glucose substituted  (cytosol)